One subsystem of . (ModelSEED/MicrobiomeNotebooks), a genome-scale metabolic model of Bacteroides sp. D2: 10 reactions and 5 genes.
The model file names no subsystems; reactions are grouped by the subsystem or pathway that their identifiers have in BiGG, VMH, KEGG or MetaCyc, so a group may be only a fragment of its pathway.

reaction | equation | compartment | EC | gene rule | PMID
D-ribulose 5-phosphate formate-lyase (L-3,4-dihydroxybutan-2-one 4-phosphate-forming) | D-Ribulose5-phosphate -> Formate + H+ + 3-4-dihydroxy-2-butanone4-phosphate | cytosol | 4.1.99.12 | KJGNCK_01125 | -
5-amino-6-(D-ribitylamino)uracil butanedionetransferase | 4--1-D-Ribitylamino-5-aminouracil + 3-4-dihydroxy-2-butanone4-phosphate -> 2 H2O + Phosphate + H+ + 6-7-Dimethyl-8--1-D-ribityllumazine | cytosol | 2.5.1.78 | KJGNCK_11595 | -
6,7-Dimethyl-8-(1-D-ribityl)lumazine:6,7-dimethyl-8-(1-D-ribityl)lumazine 2,3-butanediyltransferase | H+ + 2 6-7-Dimethyl-8--1-D-ribityllumazine -> Riboflavin + 4--1-D-Ribitylamino-5-aminouracil | cytosol | 2.5.1.9 | KJGNCK_22745 | -
ATP:riboflavin 5'-phosphotransferase | ATP + Riboflavin <-> ADP + FMN + H+ | cytosol | 2.7.1.26 | KJGNCK_08710 | -
ATP:FMN adenylyltransferase | ATP + FMN -> PPi + FAD | cytosol | 2.7.7.2 | KJGNCK_08710 | -
GTP 7,8-8,9-dihydrolase (diphosphate-forming) | 3 H2O + GTP -> PPi + Formate + 3 H+ + 2,5-Diamino-6-(5'-phosphoribosylamino)-4-pyrimidineone | cytosol | 3.5.4.25 | KJGNCK_01125 | -
2,5-Diamino-6-hydroxy-4-(5-phosphoribosylamino)-pyrimidine 2-aminohydrolase | H2O + H+ + 2,5-Diamino-6-(5'-phosphoribosylamino)-4-pyrimidineone -> NH3 + 5-Amino-6--5-phosphoribosylaminouracil | cytosol | 3.5.4.26 | KJGNCK_01900 | -
5-amino-6-(5-phosphoribitylamino)uracil:NADP+ 1'-oxidoreductase | NADP + 5-Amino-6--5-phosphoribitylaminouracil <-> NADPH + H+ + 5-Amino-6--5-phosphoribosylaminouracil | cytosol | 1.1.1.193 | KJGNCK_01900 | -
2,5-diamino-6-ribitylamino-4(3H)-pyrimidinone 5'-phosphate deaminase | H2O + H+ + 2,5-diamino-6-ribitylamino-4(3H)-pyrimidinone 5'-phosphate -> NH3 + 5-Amino-6--5-phosphoribitylaminouracil | cytosol | 3.5.4.- | KJGNCK_01900 | -
pyrimidine phosphatase | H2O + 5-Amino-6--5-phosphoribitylaminouracil -> Phosphate + 4--1-D-Ribitylamino-5-aminouracil | cytosol | 3.1.3.-, 3.1.3.104 | - | -

Subsystem: Riboflavin metabolism